Cardiolipin Biosynthesis CL(13:0/i-19:0/21:0/a-21:0) (PW200259)

Organism: Homo sapiens
Category: Metabolic

Summary:
Cardiolipin (CL) is an important component of the inner mitochondrial membrane where it constitutes about 20% of the total lipid composition. It is essential for the optimal function of numerous enzymes that are involved in mitochondrial energy metabolism (Wikipedia). Cardiolipin biosynthesis occurs mainly in the mitochondria, but there also exists an alternative synthesis route for CDP-diacylglycerol that takes place in the endoplasmic reticulum. This second route may supplement this pathway. All membrane-localized enzymes are coloured dark green in the image. First, dihydroxyacetone phosphate (or glycerone phosphate) from glycolysis is used by the cytosolic enzyme glycerol-3-phosphate dehydrogenase [NAD(+)] to synthesize sn-glycerol 3-phosphate. Second, the mitochondrial outer membrane enzyme glycerol-3-phosphate acyltransferase esterifies an acyl-group to the sn-1 position of sn-glycerol 3-phosphate to form 1-acyl-sn-glycerol 3-phosphate (lysophosphatidic acid or LPA). Third, the enzyme 1-acyl-sn-glycerol-3-phosphate acyltransferase converts LPA into phosphatidic acid (PA or 1,2-diacyl-sn-glycerol 3-phosphate) by esterifying an acyl-group to the sn-2 position of the glycerol backbone. PA is then transferred to the inner mitochondrial membrane to continue cardiolipin synthesis. Fourth, magnesium-dependent phosphatidate cytidylyltransferase catalyzes the conversion of PA into CDP-diacylglycerol. Fifth, CDP-diacylglycerol--glycerol-3-phosphate 3-phosphatidyltransferase synthesizes phosphatidylglycerophosphate (PGP). Sixth, phosphatidylglycerophosphatase and protein-tyrosine phosphatase dephosphorylates PGP to form phosphatidylglycerol (PG). Last, cardiolipin synthase catalyzes the synthesis of cardiolipin by transferring a phosphatidyl group from a second CDP-diacylglycerol to PG. It requires a divalent metal cation cofactor.

Reactions among these elements:
1. Dihydroxyacetone phosphate + NADH => Glycerol 3-phosphate + NAD; catalyst: Glycerol-3-phosphate dehydrogenase [NAD(+)], cytoplasmic (GPD1)

Proteins:
Glycerol-3-phosphate dehydrogenase [NAD(+)], cytoplasmic (GPD1, P21695); 1-Acyl-sn-glycerol-3-phosphate acyltransferase epsilon (AGPAT5, Q9NUQ2); Phosphatidate cytidylyltransferase 2 (CDS2, O95674); CDP-diacylglycerol--glycerol-3-phosphate 3-phosphatidyltransferase, mitochondrial (PGS1, Q32NB8); Phosphatidylglycerophosphatase and protein-tyrosine phosphatase 1 (PTPMT1, Q8WUK0); Glycerol-3-phosphate acyltransferase

Genes in the diagram:
GPAM

Metabolites:
Coenzyme A; Cytidine monophosphate; Cytidine triphosphate; Dihydroxyacetone phosphate; Glycerol 3-phosphate; Hydrogen Ion; Isononadecanoyl-CoA; NAD; NADH; PG(16:0/16:0); Phosphate; Pyrophosphate; Tridecanoyl-CoA; Water

References:
PMID 16678169, PMID 21173190, PMID 22409430, PMID 18238778, PMID 16460752